Path2Models BMID000000140342: Benzoxazinoid biosynthesis
Organism: Corynebacterium resistens (strain DSM 45100 / JCM 12819 / GTC 2026)
1 reaction and 3 genes.
The model assigns no subsystems; reactions are grouped by the KEGG pathway of their KEGG reaction, so a group may be only a fragment of its pathway. Arrows are two-way because the pipeline did not curate directions.

- indole + D-glyceraldehyde 3-phosphate <-> (1S,2R)-1-C-(indol-3-yl)glycerol 3-phosphate(2-) in the intracellular. (1S,2R)-1-C-(indol-3-yl)glycerol 3-phosphate D-glyceraldehyde-3-phosphate-lyase (EC 4.1.2.8, 4.2.1.20), encoded by CRES_0842 or MetaCyc_GIVW_861_MONOMER or MetaCyc_GIVW_862_MONOMER.